filtered-Reactions.tbl (DriesClose/Validation-PaRMMoSaHN): rosmarinic acid biosynthesis I
Organism: an organism or community that the file does not name
3 reactions and 4 genes.

1. L-Tryptophan:2-oxoglutarate aminotransferase, EC 2.6.1.1, 2.6.1.57, 2.6.1.27
   2-Oxoglutarate + L-Tryptophan ⇌ L-Glutamate + Indolepyruvate  (cytosol)
   Genes: NOEMGP_12130 or NOEMGP_22015

2. 5-Hydroxy-L-tryptophan:2-oxoglutarate aminotransferase, EC 2.6.1.1, 2.6.1.57, 2.6.1.27
   2-Oxoglutarate + 5-Hydroxy-L-tryptophan ⇌ L-Glutamate + 5-Hydroxyindolepyruvate  (cytosol)
   Genes: NOEMGP_12130 or NOEMGP_22015

3. L-phenylalanine ammonia-lyase (trans-cinnamate-forming), EC 4.3.1.23, 4.3.1.25
   L-Phenylalanine → NH3 + (E)-Cinnamate  (cytosol)
   Genes: NOEMGP_14320 or NOEMGP_16815

Genes: NOEMGP_12130, NOEMGP_22015, NOEMGP_14320, NOEMGP_16815